272831.7 (emmamglass/PATHGENN): Glycine, serine and threonine metabolism
Organism: Neisseria meningitidis FAM18
21 reactions and 27 genes.
The model file names no subsystems; reactions are grouped by the subsystem or pathway that their identifiers have in BiGG, VMH, KEGG or MetaCyc, so a group may be only a fragment of its pathway.
The model names genes by KEGG entries, such as nmq:NMBM04240196_1971. These are probably homologs, not this organism's own genes.

1. ATP:L-homoserine O-phosphotransferase (rxn38153_c), EC 2.7.1.39
   L-Homoserine + ATP → O-Phospho-L-homoserine + ADP + H+  (cytosol)
   Genes: nmq:NMBM04240196_1971 or this:HZT40_22850

2. O-Phospho-L-homoserine phospho-lyase (adding water) (rxn31088_c), EC 4.2.3.1, 4.2.99.2
   H2O + O-Phospho-L-homoserine → Phosphate + L-Threonine  (cytosol)
   Genes: nmp:NMBB_1355

3. L-serine dehydratase (rxn30143_c), EC 4.3.1.19
   L-Threonine → NH3 + 2-Oxobutyrate  (cytosol)
   Genes: nmd:NMBG2136_0816

4. L-O-Phosphoserine phosphohydrolase (rxn30983_c), EC 3.1.3.3
   phosphoserine + H2O → L-Serine + Phosphate  (cytosol)
   Genes: apo:Arcpr_1465 or nmd:NMBG2136_0952

5. Tryptophan Synthase (rxn33994_c), EC 4.2.1.20
   L-Serine + Indoleglycerol phosphate ⇌ H2O + L-Tryptophan + Glyceraldehyde3-phosphate  (cytosol)
   Genes: nmq:NMBM04240196_1467 or nmc:NMC0628

6. L-Serine Ammonia-Lyase (rxn32961_c), EC 4.2.1.13, 4.3.1.17, 4.3.1.19
   L-Serine → NH3 + Pyruvate  (cytosol)
   Genes: nmd:NMBG2136_0816 or nmw:NMAA_1770 or nmi:NMO_1828

7. Cdp-Diacylglycerol:L-Serine 3-Phosphatidyltransferase (rxn06044_c), EC 2.7.8.8
   L-Serine + CDP-diacylglycerol ⇌ CMP + H+ + ps_BS  (cytosol)
   Genes: nme:NMB1318

8. 5,10-Methylenetetrahydrofolate:glycine hydroxymethyltransferase (rxn38130_c), EC 2.1.2.1
   L-Serine + Tetrahydrofolate ⇌ H2O + Glycine + 5-10-Methylenetetrahydrofolate  (cytosol)
   Genes: nmp:NMBB_1184

9. Glycine-Cleavage Complex (Lipoylprotein), Mitochondrial (rxn30384_c), EC 1.4.4.2
   Glycine + H+ + Lipoylprotein ⇌ CO2 + S-Aminomethyldihydrolipoylprotein  (cytosol)
   Genes: nmd:NMBG2136_1551

10. S-Aminomethyldihydrolipoylprotein:(6S)-Tetrahydrofolate Aminomethyltransferase (Ammonia-Forming) (rxn06600_c), EC 2.1.2.10
   S-Aminomethyldihydrolipoylprotein + Tetrahydrofolate ⇌ Dihydrolipolprotein + NH3 + 5-10-Methylenetetrahydrofolate  (cytosol)
   Genes: nmd:NMBG2136_0510 or age:AA314_08926

11. dihydrolipoylprotein:NAD+ oxidoreductase (rxn30386_c), EC 1.8.1.4
   NAD + Dihydrolipolprotein ⇌ Lipoylprotein + NADH + H+  (cytosol)
   Genes: nmq:NMBM04240196_1214 or nmc:NMC0933 or nmc:NMC1280

12. L-Serine Hydro-Lyase (Adding Homocysteine; L-Cystathionine-Forming) (rxn15167_c), EC 4.2.1.22
   L-Serine + Homocysteine → H2O + (2R)-2-azaniumyl-4-{[(2R)-2-azaniumyl-2-carboxylatoethyl]sulfanyl}butanoate  (cytosol)

13. D-Glycerate Dehydrogenase (rxn27943_c), EC 1.1.1.26, 1.1.1.29, 1.1.1.81
   Glycerate + NAD ⇌ Hydroxypyruvate + NADH + H+  (cytosol)
   Genes: nmm:NMBM01240149_0027

14. Aspartate Kinase (rxn27724_c), EC 2.7.2.4
   ATP + L-Aspartate ⇌ 4-Phospho-L-aspartate + ADP  (cytosol)
   Genes: nmq:NMBM04240196_0719

15. Aspartate-Semialdehyde Dehydrogenase (rxn33374_c), EC 1.2.1.11
   NADPH + H+ + 4-Phospho-L-aspartate ⇌ NADP + Phosphate + L-Aspartate4-semialdehyde  (cytosol)
   Genes: kci:CKCE_0405 or nmd:NMBG2136_1981

16. Homoserine Dehydrogenase (rxn27933_c), EC 1.1.1.3
   NAD + L-Homoserine ⇌ L-Aspartate4-semialdehyde + NADH + H+  (cytosol)
   Genes: nmc:NMC1128

17. Homoserine Dehydrogenase (rxn27932_c), EC 1.1.1.3
   NADP + L-Homoserine ⇌ NADPH + H+ + L-Aspartate4-semialdehyde  (cytosol)
   Genes: nmc:NMC1128

18. 3Php Transaminase (rxn20630_c), EC 2.6.1.52
   2-Oxoglutarate + phosphoserine ⇌ 3-Phosphonooxypyruvate + L-Glutamate  (cytosol)
   Genes: nmc:NMC1554

19. Aminoacetone:Oxygen Oxidoreductase(Deaminating) (rxn33386_c), EC 1.4.3.21, 1.4.3.4
   Aminoacetone + H2O + O2 → NH3 + H2O2 + 2-Oxopropanal  (cytosol)
   Genes: bgz:XH91_30775

20. R09800 (rxn16641_c), EC 3.5.4.44
   Ectoine + H2O ⇌ (2S)-2-acetamido-4-aminobutanoate  (cytosol)
   Genes: rei:IE4771_PB00253

21. N2-acetyl-L-2,4-diaminobutanoate amidohydrolase (rxn16642_c), EC 3.5.1.-, 3.5.1.125
   (2S)-2-acetamido-4-aminobutanoate + H2O ⇌ Acetate + L-2,4-Diaminobutyrate  (cytosol)
   Genes: daa:AKL17_0185